Cardiolipin Biosynthesis CL(i-12:0/a-21:0/a-17:0/i-12:0) (SMP0050473, PW051381)

Organism: Homo sapiens
Category: Disease

Description
Cardiolipin (CL) is an important component of the inner mitochondrial membrane where it constitutes about 20% of the total lipid composition. It is essential for the optimal function of numerous enzymes that are involved in mitochondrial energy metabolism. (Wikipedia) Cardiolipin biosynthesis occurs mainly in the mitochondria, but there also exists an alternative synthesis route for CDP-diacylglycerol that takes place in the endoplasmic reticulum. This second route may supplement this pathway. All membrane-localized enzymes are coloured dark green in the image. First, dihydroxyacetone phosphate (or glycerone phosphate) from glycolysis is used by the cytosolic enzyme glycerol-3-phosphate dehydrogenase [NAD(+)] to synthesize sn-glycerol 3-phosphate. Second, the mitochondrial outer membrane enzyme glycerol-3-phosphate acyltransferase esterifies an acyl-group to the sn-1 position of sn-glycerol 3-phosphate to form 1-acyl-sn-glycerol 3-phosphate (lysophosphatidic acid or LPA). Third, the enzyme 1-acyl-sn-glycerol-3-phosphate acyltransferase converts LPA into phosphatidic acid (PA or 1,2-diacyl-sn-glycerol 3-phosphate) by esterifying an acyl-group to the sn-2 position of the glycerol backbone. PA is then transferred to the inner mitochondrial membrane to continue cardiolipin synthesis. Fourth, magnesium-dependent phosphatidate cytidylyltransferase catalyzes the conversion of PA into CDP-diacylglycerol. Fifth, CDP-diacylglycerol--glycerol-3-phosphate 3-phosphatidyltransferase synthesizes phosphatidylglycerophosphate (PGP). Sixth, phosphatidylglycerophosphatase and protein-tyrosine phosphatase dephosphorylates PGP to form phosphatidylglycerol (PG). Last, cardiolipin synthase catalyzes the synthesis of cardiolipin by transferring a phosphatidyl group from a second CDP-diacylglycerol to PG. It requires a divalent metal cation cofactor. Newly synthesized cardiolipins undergo remodeling, a process carried out by the enzyme tafazzin. A mutated tafazzin gene disrupts this post-synthetic remodeling and causes Barth syndrome (BTHS), an X-linked human disease (PMID: 16973164). BTHS patients seem to lack acyl specificity and consequently, many potential cardiolipin species can exist (PMID: 16226238).

Proteins
Phosphatidate cytidylyltransferase 2 (CDS2, O95674); Cardiolipin synthase (CRLS1, Q9UJA2); CDP-diacylglycerol--glycerol-3-phosphate 3-phosphatidyltransferase, mitochondrial (PGS1, Q32NB8); Glycerol-3-phosphate acyltransferase 1, mitochondrial (GPAM, Q9HCL2); Glycerol-3-phosphate dehydrogenase [NAD(+)], cytoplasmic (GPD1, P21695); Phosphatidylglycerophosphatase and protein-tyrosine phosphatase 1 (PTPMT1, Q8WUK0); 1-acyl-sn-glycerol-3-phosphate acyltransferase epsilon (AGPAT5, Q9NUQ2)

Metabolites
Anteisoheneicosanoyl-CoA; CDP-DG(a-17:0/i-12:0); CDP-DG(i-12:0/a-21:0); CL(i-12:0/a-21:0/a-17:0/i-12:0); Coenzyme A; Cytidine monophosphate; Cytidine triphosphate; Dihydroxyacetone phosphate; Glycerol 3-phosphate; Hydrogen Ion; Isododecanoyl-CoA; LPA(i-12:0/0:0); NAD; NADH; PA(i-12:0/a-21:0); PG(i-12:0/a-21:0); PGP(i-12:0/a-21:0); Phosphate; Pyrophosphate; Water

Reactions and transport
1. NADH + Dihydroxyacetone phosphate + Hydrogen Ion => NAD + Glycerol 3-phosphate; catalysed by Glycerol-3-phosphate dehydrogenase [NAD(+)], cytoplasmic (GPD1)
2. Isododecanoyl-CoA + Glycerol 3-phosphate => Coenzyme A + LPA(i-12:0/0:0); catalysed by Glycerol-3-phosphate acyltransferase 1, mitochondrial (GPAM)
3. LPA(i-12:0/0:0) + Anteisoheneicosanoyl-CoA => Coenzyme A + PA(i-12:0/a-21:0); catalysed by 1-acyl-sn-glycerol-3-phosphate acyltransferase epsilon (AGPAT5)
4. Cytidine triphosphate + PA(i-12:0/a-21:0) => CDP-DG(i-12:0/a-21:0) + Pyrophosphate; catalysed by Phosphatidate cytidylyltransferase 2 (CDS2); EC 2.7.7.41
5. CDP-DG(i-12:0/a-21:0) + Glycerol 3-phosphate => Cytidine monophosphate + PGP(i-12:0/a-21:0); catalysed by CDP-diacylglycerol--glycerol-3-phosphate 3-phosphatidyltransferase, mitochondrial (PGS1); EC 2.7.8.5
6. Water + PGP(i-12:0/a-21:0) => Phosphate + PG(i-12:0/a-21:0); catalysed by Phosphatidylglycerophosphatase and protein-tyrosine phosphatase 1 (PTPMT1)
7. PG(i-12:0/a-21:0) + CDP-DG(a-17:0/i-12:0) => Cytidine monophosphate + CL(i-12:0/a-21:0/a-17:0/i-12:0); catalysed by Cardiolipin synthase (CRLS1)

Linked pathways
Glycolysis via Dihydroxyacetone phosphate

References
PMID 16678169, PMID 21173190, PMID 22409430, PMID 18238778, PMID 16460752, PMID 24549054, PMID 7772607, PMID 14702039, PMID 17974005